One subsystem of blankName (saracardoso/Metabolic_Models), a genome-scale metabolic model of Homo sapiens: 131 reactions and 7 genes.

reaction | equation | compartment | EC | gene rule | PMID
MAR02780 | CoA + O-acetylcarnitine -> acetyl-CoA + L-carnitine | endoplasmic reticulum | 2.3.1.7 | CRAT | 14598172, 2351134, 6361812, 8132483 Closed in the default model.
MAR02783 | L-carnitine [cytosol] + malonyl-carnitin [endoplasmic reticulum] <-> L-carnitine [endoplasmic reticulum] + malonyl-carnitin [cytosol] | several | - | SLC25A20 or SLC25A29 | 14598172, 18406340, 6361812, 8132483, 1735445, 1988962, 2351134, 2355017, 7892212
MAR02785 | CoA + malonyl-carnitin <-> L-carnitine + malonyl-CoA | endoplasmic reticulum | 2.3.1.7 | CRAT | 1735445, 1988962, 2355017, 6361812, 7892212
MAR02794 | (9E)-tetradecenoyl-CoA + L-carnitine -> CoA + tetradecenoylcarnitine(5) | endoplasmic reticulum | 2.3.1.7 | CRAT | - Closed in the default model.
MAR02793 | L-carnitine [cytosol] + tetradecenoylcarnitine(5) [endoplasmic reticulum] -> L-carnitine [endoplasmic reticulum] + tetradecenoylcarnitine(5) [cytosol] | several | - | SLC22A5 | - Closed in the default model.
MAR02796 | (7Z)-tetradecenoyl-CoA + L-carnitine -> CoA + tetradecenoylcarnitine(7) | endoplasmic reticulum | 2.3.1.7 | CRAT | - Closed in the default model.
MAR02795 | L-carnitine [cytosol] + tetradecenoylcarnitine(7) [endoplasmic reticulum] -> L-carnitine [endoplasmic reticulum] + tetradecenoylcarnitine(7) [cytosol] | several | - | SLC22A5 | - Closed in the default model.
MAR02798 | 5-tetradecenoyl-CoA + L-carnitine -> CoA + tetradecenoylcarnitine(9) | endoplasmic reticulum | 2.3.1.7 | CRAT | - Closed in the default model.
MAR02797 | L-carnitine [cytosol] + tetradecenoylcarnitine(9) [endoplasmic reticulum] -> L-carnitine [endoplasmic reticulum] + tetradecenoylcarnitine(9) [cytosol] | several | - | SLC22A5 | - Closed in the default model.
MAR02806 | 7-hexadecenoyl-CoA + L-carnitine -> CoA + hexadecenoylcarnitine(9) | endoplasmic reticulum | 2.3.1.7 | CRAT | - Closed in the default model.
MAR02805 | hexadecenoylcarnitine(9) [endoplasmic reticulum] + L-carnitine [cytosol] -> hexadecenoylcarnitine(9) [cytosol] + L-carnitine [endoplasmic reticulum] | several | - | SLC22A5 | - Closed in the default model.
MAR02807 | L-carnitine [cytosol] + palmitoleoyl-carnitine [endoplasmic reticulum] <-> L-carnitine [endoplasmic reticulum] + palmitoleoyl-carnitine [cytosol] | several | - | SLC22A5 | 14598172, 18406340, 6361812, 8132483, 1735445, 1988962, 2351134, 2355017, 7892212
MAR02809 | CoA + palmitoleoyl-carnitine <-> L-carnitine + palmitoleoyl-CoA | endoplasmic reticulum | 2.3.1.7 | CRAT | 1735445, 1988962, 2355017, 6361812, 7892212
MAR02814 | (10Z)-heptadecenoyl-CoA + L-carnitine -> CoA + heptadecenoylcarnitine(7) | endoplasmic reticulum | 2.3.1.7 | CRAT | - Closed in the default model.
MAR02813 | heptadecenoylcarnitine(7) [endoplasmic reticulum] + L-carnitine [cytosol] -> heptadecenoylcarnitine(7) [cytosol] + L-carnitine [endoplasmic reticulum] | several | - | SLC22A5 | - Closed in the default model.
MAR02816 | 9-heptadecenoyl-CoA + L-carnitine -> CoA + heptadecenoylcarnitine(8) | endoplasmic reticulum | 2.3.1.7 | CRAT | - Closed in the default model.
MAR02815 | heptadecenoylcarnitine(8) [endoplasmic reticulum] + L-carnitine [cytosol] -> heptadecenoylcarnitine(8) [cytosol] + L-carnitine [endoplasmic reticulum] | several | - | SLC22A5 | - Closed in the default model.
MAR02822 | (13Z)-octadecenoyl-CoA + L-carnitine -> CoA + octadecenoylcarnitine(5) | endoplasmic reticulum | 2.3.1.7 | CRAT | - Closed in the default model.
MAR02821 | L-carnitine [cytosol] + octadecenoylcarnitine(5) [endoplasmic reticulum] -> L-carnitine [endoplasmic reticulum] + octadecenoylcarnitine(5) [cytosol] | several | - | SLC22A5 | - Closed in the default model.
MAR02825 | L-carnitine [endoplasmic reticulum] + L-oleoylcarnitine [cytosol] -> L-carnitine [cytosol] + L-oleoylcarnitine [endoplasmic reticulum] | several | - | SLC22A5 | 14598172, 18406340, 6361812, 8132483, 1735445, 1988962, 2351134, 2355017, 7892212 Closed in the default model.
MAR02778 | L-carnitine [cytosol] + O-acetylcarnitine [endoplasmic reticulum] -> L-carnitine [endoplasmic reticulum] + O-acetylcarnitine [cytosol] | several | - | SLC22A5 | 14598172, 18406340, 6361812, 8132483, 1735445, 1988962, 2351134, 2355017, 7892212 Closed in the default model.
MAR02829 | (9E)-octadecenoylcarnitine [cytosol] + L-carnitine [endoplasmic reticulum] -> (9E)-octadecenoylcarnitine [endoplasmic reticulum] + L-carnitine [cytosol] | several | - | SLC22A5 | - Closed in the default model.
MAR02830 | (9E)-octadecenoylcarnitine + CoA -> (9E)-octadecenoyl-CoA + L-carnitine | endoplasmic reticulum | 2.3.1.7 | CRAT | - Closed in the default model.
MAR02832 | (7Z)-octadecenoyl-CoA + L-carnitine -> CoA + octadecenoylcarnitine(11) | endoplasmic reticulum | 2.3.1.7 | CRAT | - Closed in the default model.
MAR02831 | L-carnitine [cytosol] + octadecenoylcarnitine(11) [endoplasmic reticulum] -> L-carnitine [endoplasmic reticulum] + octadecenoylcarnitine(11) [cytosol] | several | - | SLC22A5 | - Closed in the default model.
MAR02833 | (6Z,9Z)-octadecadienoylcarnitine [cytosol] + L-carnitine [endoplasmic reticulum] -> (6Z,9Z)-octadecadienoylcarnitine [endoplasmic reticulum] + L-carnitine [cytosol] | several | - | SLC22A5 | - Closed in the default model.
MAR02834 | (6Z,9Z)-octadecadienoylcarnitine + CoA -> (6Z,9Z)-octadecadienoyl-CoA + L-carnitine | endoplasmic reticulum | 2.3.1.7 | CRAT | - Closed in the default model.
MAR02840 | (11Z)-eicosenoyl-CoA + L-carnitine -> CoA + eicosenoylcarnitine(9) | endoplasmic reticulum | 2.3.1.7 | CRAT | - Closed in the default model.
MAR02839 | eicosenoylcarnitine(9) [endoplasmic reticulum] + L-carnitine [cytosol] -> eicosenoylcarnitine(9) [cytosol] + L-carnitine [endoplasmic reticulum] | several | - | SLC22A5 | - Closed in the default model.
MAR02842 | 9-eicosenoyl-CoA + L-carnitine -> CoA + eicosenoylcarnitine(11) | endoplasmic reticulum | 2.3.1.7 | CRAT | - Closed in the default model.
MAR02841 | eicosenoylcarnitine(11) [endoplasmic reticulum] + L-carnitine [cytosol] -> eicosenoylcarnitine(11) [cytosol] + L-carnitine [endoplasmic reticulum] | several | - | SLC22A5 | - Closed in the default model.
MAR02844 | (13Z)-eicosenoyl-CoA + L-carnitine -> CoA + eicosenoylcarnitine(7) | endoplasmic reticulum | 2.3.1.7 | CRAT | - Closed in the default model.
MAR02843 | eicosenoylcarnitine(7) [endoplasmic reticulum] + L-carnitine [cytosol] -> eicosenoylcarnitine(7) [cytosol] + L-carnitine [endoplasmic reticulum] | several | - | SLC22A5 | - Closed in the default model.
MAR02845 | (8Z,11Z)-eicosadienoylcarnitine [cytosol] + L-carnitine [endoplasmic reticulum] -> (8Z,11Z)-eicosadienoylcarnitine [endoplasmic reticulum] + L-carnitine [cytosol] | several | - | SLC22A5 | - Closed in the default model.
MAR02787 | dodecanoylcarnitine [endoplasmic reticulum] + L-carnitine [cytosol] -> dodecanoylcarnitine [cytosol] + L-carnitine [endoplasmic reticulum] | several | - | SLC22A5 | - Closed in the default model.
MAR02846 | (8Z,11Z)-eicosadienoyl-CoA + L-carnitine -> (8Z,11Z)-eicosadienoylcarnitine + CoA | endoplasmic reticulum | 2.3.1.7 | CRAT | - Closed in the default model.
MAR02847 | (5Z,8Z,11Z)-eicosatrienoylcarnitine [cytosol] + L-carnitine [endoplasmic reticulum] -> (5Z,8Z,11Z)-eicosatrienoylcarnitine [endoplasmic reticulum] + L-carnitine [cytosol] | several | - | SLC22A5 | - Closed in the default model.
MAR02789 | L-carnitine [cytosol] + tridecanoylcarnitine [endoplasmic reticulum] -> L-carnitine [endoplasmic reticulum] + tridecanoylcarnitine [cytosol] | several | - | SLC22A5 | - Closed in the default model.
MAR02848 | (5Z,8Z,11Z)-eicosatrienoyl-CoA + L-carnitine -> (5Z,8Z,11Z)-eicosatrienoylcarnitine + CoA | endoplasmic reticulum | 2.3.1.7 | CRAT | - Closed in the default model.
MAR02854 | (13Z)-docosenoyl-CoA + L-carnitine -> CoA + docosenoylcarnitine | endoplasmic reticulum | 2.3.1.7 | CRAT | - Closed in the default model.
MAR02853 | docosenoylcarnitine [endoplasmic reticulum] + L-carnitine [cytosol] -> docosenoylcarnitine [cytosol] + L-carnitine [endoplasmic reticulum] | several | - | SLC22A5 | - Closed in the default model.
MAR02856 | (11Z)-docosenoyl-CoA + L-carnitine -> CoA + docosenoylcarnitine(11) | endoplasmic reticulum | 2.3.1.7 | CRAT | - Closed in the default model.
MAR02855 | docosenoylcarnitine(11) [endoplasmic reticulum] + L-carnitine [cytosol] -> docosenoylcarnitine(11) [cytosol] + L-carnitine [endoplasmic reticulum] | several | - | SLC22A5 | - Closed in the default model.
MAR02861 | (6Z,9Z,12Z,15Z)-octadecatetraenoylcarnitine [cytosol] + L-carnitine [endoplasmic reticulum] <-> (6Z,9Z,12Z,15Z)-octadecatetraenoylcarnitine [endoplasmic reticulum] + L-carnitine [cytosol] | several | - | SLC22A5 | -
MAR02862 | (6Z,9Z,12Z,15Z)-octadecatetraenoyl-CoA + L-carnitine <-> (6Z,9Z,12Z,15Z)-octadecatetraenoylcarnitine + CoA | endoplasmic reticulum | 2.3.1.7 | CRAT | -
MAR02791 | L-carnitine [cytosol] + tetradecanoylcarnitine [endoplasmic reticulum] -> L-carnitine [endoplasmic reticulum] + tetradecanoylcarnitine [cytosol] | several | - | SLC22A5 | - Closed in the default model.
MAR02863 | (8Z,11Z,14Z,17Z)-eicosatetraenoylcarnitine [cytosol] + L-carnitine [endoplasmic reticulum] -> (8Z,11Z,14Z,17Z)-eicosatetraenoylcarnitine [endoplasmic reticulum] + L-carnitine [cytosol] | several | - | SLC22A5 | - Closed in the default model.
MAR02799 | L-carnitine [cytosol] + pentadecanoylcarnitine [endoplasmic reticulum] -> L-carnitine [endoplasmic reticulum] + pentadecanoylcarnitine [cytosol] | several | - | SLC22A5 | - Closed in the default model.
MAR02864 | (8Z,11Z,14Z,17Z)-eicosatetraenoyl-CoA + L-carnitine -> (8Z,11Z,14Z,17Z)-eicosatetraenoylcarnitine + CoA | endoplasmic reticulum | 2.3.1.7 | CRAT | - Closed in the default model.
MAR02865 | (5Z,8Z,11Z,14Z,17Z)-eicosapentaenoylcarnitine [cytosol] + L-carnitine [endoplasmic reticulum] -> (5Z,8Z,11Z,14Z,17Z)-eicosapentaenoylcarnitine [endoplasmic reticulum] + L-carnitine [cytosol] | several | - | SLC22A5 | - Closed in the default model.
MAR02801 | L-carnitine [cytosol] + L-palmitoylcarnitine [endoplasmic reticulum] -> L-carnitine [endoplasmic reticulum] + L-palmitoylcarnitine [cytosol] | several | - | SLC22A5 | 14598172, 18406340, 6361812, 8132483, 1735445, 1988962, 2351134, 2355017, 7892212, 9399886 Closed in the default model.
MAR02866 | (5Z,8Z,11Z,14Z,17Z)-eicosapentaenoyl-CoA + L-carnitine -> (5Z,8Z,11Z,14Z,17Z)-eicosapentaenoylcarnitine + CoA | endoplasmic reticulum | 2.3.1.7 | CRAT | - Closed in the default model.
MAR02867 | (7Z,10Z,13Z,16Z,19Z)-docosapentaenoylcarnitine [cytosol] + L-carnitine [endoplasmic reticulum] <-> (7Z,10Z,13Z,16Z,19Z)-docosapentaenoylcarnitine [endoplasmic reticulum] + L-carnitine [cytosol] | several | - | SLC22A5 | -
MAR02868 | (7Z,10Z,13Z,16Z,19Z)-docosapentaenoyl-CoA + L-carnitine <-> (7Z,10Z,13Z,16Z,19Z)-docosapentaenoylcarnitine + CoA | endoplasmic reticulum | 2.3.1.7 | CRAT | -
MAR02811 | heptadecanoylcarnitine [endoplasmic reticulum] + L-carnitine [cytosol] -> heptadecanoylcarnitine [cytosol] + L-carnitine [endoplasmic reticulum] | several | - | SLC22A5 | - Closed in the default model.
MAR02869 | docosahexaenoylcarnitine [endoplasmic reticulum] + L-carnitine [cytosol] <-> docosahexaenoylcarnitine [cytosol] + L-carnitine [endoplasmic reticulum] | several | - | SLC22A5 | -
MAR02870 | (4Z,7Z,10Z,13Z,16Z,19Z)-docosahexaenoyl-CoA + L-carnitine <-> CoA + docosahexaenoylcarnitine | endoplasmic reticulum | 2.3.1.7 | CRAT | -
MAR02871 | (11Z,14Z,17Z)-eicosatrienoylcarnitine [cytosol] + L-carnitine [endoplasmic reticulum] -> (11Z,14Z,17Z)-eicosatrienoylcarnitine [endoplasmic reticulum] + L-carnitine [cytosol] | several | - | SLC22A5 | - Closed in the default model.
MAR02817 | L-carnitine [cytosol] + stearoylcarnitine [endoplasmic reticulum] -> L-carnitine [endoplasmic reticulum] + stearoylcarnitine [cytosol] | several | - | SLC22A5 | - Closed in the default model.
MAR02872 | (11Z,14Z,17Z)-eicosatrienoyl-CoA + L-carnitine -> (11Z,14Z,17Z)-eicosatrienoylcarnitine + CoA | endoplasmic reticulum | 2.3.1.7 | CRAT | - Closed in the default model.
MAR02873 | 13,16,19-docosatrienoylcarnitine [cytosol] + L-carnitine [endoplasmic reticulum] -> 13,16,19-docosatrienoylcarnitine [endoplasmic reticulum] + L-carnitine [cytosol] | several | - | SLC22A5 | - Closed in the default model.
MAR02823 | L-carnitine [cytosol] + octadecenoylcarnitine(7) [endoplasmic reticulum] -> L-carnitine [endoplasmic reticulum] + octadecenoylcarnitine(7) [cytosol] | several | - | SLC22A5 | - Closed in the default model.
MAR02874 | 13,16,19-docosatrienoyl-CoA + L-carnitine -> 13,16,19-docosatrienoylcarnitine + CoA | endoplasmic reticulum | 2.3.1.7 | CRAT | - Closed in the default model.
MAR02875 | 10,13,16,19-docosatetraenoylcarnitine [cytosol] + L-carnitine [endoplasmic reticulum] -> 10,13,16,19-docosatetraenoylcarnitine [endoplasmic reticulum] + L-carnitine [cytosol] | several | - | SLC22A5 | - Closed in the default model.
MAR02835 | L-carnitine [cytosol] + nonadecanoylcarnitine [endoplasmic reticulum] -> L-carnitine [endoplasmic reticulum] + nonadecanoylcarnitine [cytosol] | several | - | SLC22A5 | - Closed in the default model.
MAR02876 | 10,13,16,19-docosatetraenoyl-CoA + L-carnitine -> 10,13,16,19-docosatetraenoylcarnitine + CoA | endoplasmic reticulum | 2.3.1.7 | CRAT | - Closed in the default model.
MAR02878 | 12,15,18,21-tetracosatetraenoylcarnitine [cytosol] + L-carnitine [endoplasmic reticulum] <-> 12,15,18,21-tetracosatetraenoylcarnitine [endoplasmic reticulum] + L-carnitine [cytosol] | several | - | SLC22A5 | -
MAR02879 | 12,15,18,21-tetracosatetraenoyl-CoA + L-carnitine <-> 12,15,18,21-tetracosatetraenoylcarnitine + CoA | endoplasmic reticulum | 2.3.1.7 | CRAT | -
MAR02837 | eicosanoylcarnitine [endoplasmic reticulum] + L-carnitine [cytosol] -> eicosanoylcarnitine [cytosol] + L-carnitine [endoplasmic reticulum] | several | - | SLC22A5 | - Closed in the default model.
MAR02896 | L-carnitine [cytosol] + ocosatetraenoylcarnitine [endoplasmic reticulum] <-> L-carnitine [endoplasmic reticulum] + ocosatetraenoylcarnitine [cytosol] | several | - | SLC22A5 | -
MAR02897 | (7Z,10Z,13Z,16Z)-docosatetraenoyl-CoA + L-carnitine <-> CoA + ocosatetraenoylcarnitine | endoplasmic reticulum | 2.3.1.7 | CRAT | -
MAR02898 | (4Z,7Z,10Z,13Z,16Z)-docosapentaenoylcarnitine [cytosol] + L-carnitine [endoplasmic reticulum] -> (4Z,7Z,10Z,13Z,16Z)-docosapentaenoylcarnitine [endoplasmic reticulum] + L-carnitine [cytosol] | several | - | SLC22A5 | - Closed in the default model.
MAR02849 | heneicosanoylcarnitine [endoplasmic reticulum] + L-carnitine [cytosol] -> heneicosanoylcarnitine [cytosol] + L-carnitine [endoplasmic reticulum] | several | - | SLC22A5 | - Closed in the default model.
MAR02899 | (4Z,7Z,10Z,13Z,16Z)-docosapentaenoyl-CoA + L-carnitine -> (4Z,7Z,10Z,13Z,16Z)-docosapentaenoylcarnitine + CoA | endoplasmic reticulum | 2.3.1.7 | CRAT | - Closed in the default model.
MAR02900 | eicosadienoylcarnitine [endoplasmic reticulum] + L-carnitine [cytosol] <-> eicosadienoylcarnitine [cytosol] + L-carnitine [endoplasmic reticulum] | several | - | SLC22A5 | -
MAR02901 | (11Z,14Z)-eicosadienoyl-CoA + L-carnitine <-> CoA + eicosadienoylcarnitine | endoplasmic reticulum | 2.3.1.7 | CRAT | -
MAR02902 | (13Z,16Z)-docosadienoylcarnitine [cytosol] + L-carnitine [endoplasmic reticulum] -> (13Z,16Z)-docosadienoylcarnitine [endoplasmic reticulum] + L-carnitine [cytosol] | several | - | SLC22A5 | - Closed in the default model.
MAR02851 | docosanoylcarnitine [endoplasmic reticulum] + L-carnitine [cytosol] -> docosanoylcarnitine [cytosol] + L-carnitine [endoplasmic reticulum] | several | - | SLC22A5 | - Closed in the default model.
MAR02903 | (13Z,16Z)-docosadienoyl-CoA + L-carnitine -> (13Z,16Z)-docosadienoylcarnitine + CoA + H+ | endoplasmic reticulum | 2.3.1.7 | CRAT | - Closed in the default model.
MAR02904 | 10,13,16-docosatrienoylcarnitine [cytosol] + L-carnitine [endoplasmic reticulum] <-> 10,13,16-docosatrienoylcarnitine [endoplasmic reticulum] + L-carnitine [cytosol] | several | - | SLC22A5 | -
MAR02905 | 10,13,16-docosatrienoyl-CoA + L-carnitine <-> 10,13,16-docosatrienoylcarnitine + CoA | endoplasmic reticulum | 2.3.1.7 | CRAT | -
MAR02857 | L-carnitine [cytosol] + octadecatrienoylcarnitine [endoplasmic reticulum] -> L-carnitine [endoplasmic reticulum] + octadecatrienoylcarnitine [cytosol] | several | - | SLC22A5 | - Closed in the default model.
MAR02913 | (15Z)-tetracosenoylcarnitine [cytosol] + L-carnitine [endoplasmic reticulum] <-> (15Z)-tetracosenoylcarnitine [endoplasmic reticulum] + L-carnitine [cytosol] | several | - | SLC22A5 | -
MAR02914 | (15Z)-tetracosenoyl-CoA + L-carnitine <-> (15Z)-tetracosenoylcarnitine + CoA | endoplasmic reticulum | 2.3.1.7 | CRAT | -
MAR02880 | L-carnitine [cytosol] + linoleic-carnitine [endoplasmic reticulum] -> L-carnitine [endoplasmic reticulum] + linoleic-carnitine [cytosol] | several | - | SLC22A5 | - Closed in the default model.
MAR02922 | (9Z,12Z,15Z,18Z,21Z)-tetracosapentaenoylcarnitine [cytosol] + L-carnitine [endoplasmic reticulum] -> (9Z,12Z,15Z,18Z,21Z)-tetracosapentaenoylcarnitine [endoplasmic reticulum] + L-carnitine [cytosol] | several | - | SLC22A5 | - Closed in the default model.
MAR02884 | gamma-linolenoylcarnitine [endoplasmic reticulum] + L-carnitine [cytosol] -> gamma-linolenoylcarnitine [cytosol] + L-carnitine [endoplasmic reticulum] | several | - | SLC22A5 | - Closed in the default model.
MAR02923 | (9Z,12Z,15Z,18Z,21Z)-tetracosapentaenoyl-CoA + L-carnitine -> (9Z,12Z,15Z,18Z,21Z)-tetracosapentaenoylcarnitine + CoA | endoplasmic reticulum | 2.3.1.7 | CRAT | - Closed in the default model.
MAR02925 | (9Z,12Z,15Z,18Z)-tetracosatetraenoylcarnitine [cytosol] + L-carnitine [endoplasmic reticulum] -> (9Z,12Z,15Z,18Z)-tetracosatetraenoylcarnitine [endoplasmic reticulum] + L-carnitine [cytosol] | several | - | SLC22A5 | - Closed in the default model.
MAR02888 | eicosatrienoylcarnitine [endoplasmic reticulum] + L-carnitine [cytosol] -> eicosatrienoylcarnitine [cytosol] + L-carnitine [endoplasmic reticulum] | several | - | SLC22A5 | - Closed in the default model.
MAR02926 | (9Z,12Z,15Z,18Z)-tetracosatetraenoyl-CoA + L-carnitine -> (9Z,12Z,15Z,18Z)-tetracosatetraenoylcarnitine + CoA | endoplasmic reticulum | 2.3.1.7 | CRAT | - Closed in the default model.
MAR02928 | (6Z,9Z,12Z,15Z,18Z)-tetracosapentaenoylcarnitine [cytosol] + L-carnitine [endoplasmic reticulum] -> (6Z,9Z,12Z,15Z,18Z)-tetracosapentaenoylcarnitine [endoplasmic reticulum] + L-carnitine [cytosol] | several | - | SLC22A5 | - Closed in the default model.
MAR02892 | arachidonyl-carnitine [endoplasmic reticulum] + L-carnitine [cytosol] -> arachidonyl-carnitine [cytosol] + L-carnitine [endoplasmic reticulum] | several | - | SLC22A5 | - Closed in the default model.
MAR02929 | (6Z,9Z,12Z,15Z,18Z)-tetracosapentaenoyl-CoA + L-carnitine -> (6Z,9Z,12Z,15Z,18Z)-tetracosapentaenoylcarnitine + CoA | endoplasmic reticulum | 2.3.1.7 | CRAT | - Closed in the default model.
MAR02931 | (6Z,9Z,12Z,15Z,18Z,21Z)-tetracosahexaenoylcarnitine [cytosol] + L-carnitine [endoplasmic reticulum] -> (6Z,9Z,12Z,15Z,18Z,21Z)-tetracosahexaenoylcarnitine [endoplasmic reticulum] + L-carnitine [cytosol] | several | - | SLC22A5 | - Closed in the default model.
MAR02907 | L-carnitine [cytosol] + tricosanoylcarnitine [endoplasmic reticulum] -> L-carnitine [endoplasmic reticulum] + tricosanoylcarnitine [cytosol] | several | - | SLC22A5 | - Closed in the default model.
MAR02932 | (6Z,9Z,12Z,15Z,18Z,21Z)-tetracosahexaenoyl-CoA + L-carnitine -> (6Z,9Z,12Z,15Z,18Z,21Z)-tetracosahexaenoylcarnitine + CoA | endoplasmic reticulum | 2.3.1.7 | CRAT | - Closed in the default model.
MAR02906 | CoA + tricosanoylcarnitine -> L-carnitine + tricosanoyl-CoA | cytosol | 2.3.1.21 | CPT1A or CPT1C or CPT1B | - Closed in the default model.
MAR02910 | L-carnitine [cytosol] + tetracosanoylcarnitine [endoplasmic reticulum] -> L-carnitine [endoplasmic reticulum] + tetracosanoylcarnitine [cytosol] | several | - | SLC22A5 | - Closed in the default model.
MAR02909 | CoA + tetracosanoylcarnitine -> L-carnitine + tetracosanoyl-CoA | cytosol | 2.3.1.21 | CPT1A or CPT1C or CPT1B | - Closed in the default model.
MAR02912 | (15Z)-tetracosenoyl-CoA + L-carnitine <-> (15Z)-tetracosenoylcarnitine + CoA | cytosol | 2.3.1.21 | CPT1A or CPT1C or CPT1B | -
MAR02916 | hexacosanoylcarnitine [endoplasmic reticulum] + L-carnitine [cytosol] -> hexacosanoylcarnitine [cytosol] + L-carnitine [endoplasmic reticulum] | several | - | SLC22A5 | - Closed in the default model.
MAR02915 | CoA + hexacosanoylcarnitine -> hexacosanoyl-CoA + L-carnitine | cytosol | 2.3.1.21 | CPT1A or CPT1C or CPT1B | - Closed in the default model.
MAR02919 | hexacosenoylcarnitine [endoplasmic reticulum] + L-carnitine [cytosol] -> hexacosenoylcarnitine [cytosol] + L-carnitine [endoplasmic reticulum] | several | - | SLC22A5 | - Closed in the default model.
MAR02918 | CoA + hexacosenoylcarnitine -> hexacosenoyl-CoA + L-carnitine | cytosol | 2.3.1.21 | CPT1A or CPT1C or CPT1B | - Closed in the default model.
MAR02921 | (9Z,12Z,15Z,18Z,21Z)-tetracosapentaenoyl-CoA + L-carnitine -> (9Z,12Z,15Z,18Z,21Z)-tetracosapentaenoylcarnitine + CoA | cytosol | 2.3.1.21 | CPT1A or CPT1C or CPT1B | - Closed in the default model.
MAR02924 | (9Z,12Z,15Z,18Z)-tetracosatetraenoyl-CoA + L-carnitine -> (9Z,12Z,15Z,18Z)-tetracosatetraenoylcarnitine + CoA | cytosol | 2.3.1.21 | CPT1A or CPT1C or CPT1B | - Closed in the default model.
MAR02927 | (6Z,9Z,12Z,15Z,18Z)-tetracosapentaenoyl-CoA + L-carnitine -> (6Z,9Z,12Z,15Z,18Z)-tetracosapentaenoylcarnitine + CoA | cytosol | 2.3.1.21 | CPT1A or CPT1C or CPT1B | - Closed in the default model.
MAR02930 | (6Z,9Z,12Z,15Z,18Z,21Z)-tetracosahexaenoyl-CoA + L-carnitine -> (6Z,9Z,12Z,15Z,18Z,21Z)-tetracosahexaenoylcarnitine + CoA | cytosol | 2.3.1.21 | CPT1A or CPT1C or CPT1B | - Closed in the default model.
MAR02827 | CoA + L-oleoylcarnitine -> L-carnitine + oleoyl-CoA | endoplasmic reticulum | 2.3.1.7 | CRAT | 1735445, 1988962, 2355017, 6361812, 7892212 Closed in the default model.
MAR02788 | CoA + dodecanoylcarnitine -> lauroyl-CoA + L-carnitine | endoplasmic reticulum | 2.3.1.7 | CRAT | - Closed in the default model.
MAR02790 | CoA + tridecanoylcarnitine -> L-carnitine + tridecanoyl-CoA | endoplasmic reticulum | 2.3.1.7 | CRAT | - Closed in the default model.
MAR02792 | CoA + tetradecanoylcarnitine -> L-carnitine + myristoyl-CoA | endoplasmic reticulum | 2.3.1.7 | CRAT | - Closed in the default model.
MAR02800 | CoA + pentadecanoylcarnitine -> L-carnitine + pentadecanoyl-CoA | endoplasmic reticulum | 2.3.1.7 | CRAT | - Closed in the default model.
MAR02803 | CoA + L-palmitoylcarnitine -> L-carnitine + palmitoyl-CoA | endoplasmic reticulum | 2.3.1.7 | CRAT | 1735445, 1988962, 2355017, 6361812, 7892212, 7711730 Closed in the default model.
MAR02812 | CoA + heptadecanoylcarnitine -> heptadecanoyl-CoA + L-carnitine | endoplasmic reticulum | 2.3.1.7 | CRAT | - Closed in the default model.
MAR02819 | CoA + stearoylcarnitine -> L-carnitine + stearoyl-CoA | endoplasmic reticulum | 2.3.1.7 | CRAT | - Closed in the default model.
MAR02824 | CoA + octadecenoylcarnitine(7) -> cis-vaccenoyl-CoA + L-carnitine | endoplasmic reticulum | 2.3.1.7 | CRAT | - Closed in the default model.
MAR02836 | CoA + nonadecanoylcarnitine -> L-carnitine + nonadecanoyl-CoA | endoplasmic reticulum | 2.3.1.7 | CRAT | - Closed in the default model.
MAR02838 | CoA + eicosanoylcarnitine -> eicosanoyl-CoA + L-carnitine | endoplasmic reticulum | 2.3.1.7 | CRAT | - Closed in the default model.
MAR02850 | CoA + heneicosanoylcarnitine -> heneicosanoyl-CoA + L-carnitine | endoplasmic reticulum | 2.3.1.7 | CRAT | - Closed in the default model.
MAR02852 | CoA + docosanoylcarnitine -> docosanoyl-CoA + L-carnitine | endoplasmic reticulum | 2.3.1.7 | CRAT | - Closed in the default model.
MAR02859 | CoA + octadecatrienoylcarnitine -> L-carnitine + linolenoyl-CoA | endoplasmic reticulum | 2.3.1.7 | CRAT | - Closed in the default model.
MAR02882 | CoA + linoleic-carnitine -> L-carnitine + linoleoyl-CoA | endoplasmic reticulum | 2.3.1.7 | CRAT | - Closed in the default model.
MAR02886 | CoA + gamma-linolenoylcarnitine -> gamma-linolenoyl-CoA + L-carnitine | endoplasmic reticulum | 2.3.1.7 | CRAT | - Closed in the default model.
MAR02890 | CoA + eicosatrienoylcarnitine -> dihomo-gamma-linolenoyl-CoA + L-carnitine | endoplasmic reticulum | 2.3.1.7 | CRAT | - Closed in the default model.
MAR02894 | arachidonyl-carnitine + CoA -> arachidonyl-CoA + L-carnitine | endoplasmic reticulum | 2.3.1.7 | CRAT | - Closed in the default model.
MAR02908 | CoA + tricosanoylcarnitine -> L-carnitine + tricosanoyl-CoA | endoplasmic reticulum | 2.3.1.7 | CRAT | - Closed in the default model.
MAR02911 | CoA + tetracosanoylcarnitine -> L-carnitine + tetracosanoyl-CoA | endoplasmic reticulum | 2.3.1.7 | CRAT | - Closed in the default model.
MAR02917 | CoA + hexacosanoylcarnitine -> hexacosanoyl-CoA + L-carnitine | endoplasmic reticulum | 2.3.1.7 | CRAT | - Closed in the default model.
MAR02920 | CoA + hexacosenoylcarnitine -> hexacosenoyl-CoA + L-carnitine | endoplasmic reticulum | 2.3.1.7 | CRAT | - Closed in the default model.

Subsystem: Carnitine shuttle (endoplasmic reticular)